One subsystem of Path2Models BMID000000142340, a genome-scale metabolic model of Chlamydia trachomatis A/5291: 48 reactions and 38 genes.
The model assigns no subsystems; reactions are grouped by the KEGG pathway of their KEGG reaction, so a group may be only a fragment of its pathway. Arrows are two-way because the pipeline did not curate directions.

reaction | equation | compartment | EC | gene rule | PMID
ATP:pyruvate 2-O-phosphotransferase | pyruvate + ATP ⇌ H(+) + ADP + phosphoenolpyruvate | intracellular | 2.7.1.40 | A5291_00353 or A5291_00539 or MetaCyc_GJU4_351_MONOMER | -
GTP:pyruvate 2-O-phosphotransferase | H(+) + pyruvate + GTP ⇌ H(+) + GDP(2-) + phosphoenolpyruvate | intracellular | 2.7.1.40 | A5291_00353 or A5291_00539 | -
2'-Deoxyguanosine 5'-diphosphate:oxidized-thioredoxin 2'-oxidoreductase | thioredoxin + GDP(2-) ⇌ thioredoxin disulfide + H2O + dGDP | intracellular | 1.17.4.1 | A5291_00891 or A5291_00892 or MetaCyc_GJU4_880_MONOMER or MetaCyc_GJU4_881_MONOMER | -
ATP:dGMP phosphotransferase | dGDP + ADP ⇌ ATP + dGMP(2-) | intracellular | 2.7.4.12, 2.7.4.8 | A5291_00032 | -
2'-Deoxyguanosine 5'-monophosphate phosphohydrolase | H2O + dGMP(2-) ⇌ 2'-deoxyguanosine + phosphate | intracellular | 3.1.3.2, 3.1.3.31, 3.1.3.5, 3.1.3.6, 3.6.1.11 | A5291_00232 | -
ATP:deoxyguanosine 5'-phosphotransferase | H(+) + dGMP(2-) + ADP ⇌ ATP + 2'-deoxyguanosine | intracellular | 2.7.1.113, 2.7.1.74 | A5291_00232 | -
2'-Deoxyguanosine 5'-triphosphate diphosphohydrolase | H2O + dGTP(3-) ⇌ H(+) + diphosphate(3-) + dGMP(2-) | intracellular | 3.5.4.25, 3.6.1.-, 3.6.1.19, 3.6.1.23, 3.6.1.55, 3.6.1.56 | A5291_00649 | -
ATP:polynucleotide adenylyltransferase | ATP + A 3'-phosphopolynucleotide ⇌ diphosphate(3-) + A 3'-phosphopolynucleotide | intracellular | 2.7.7.19, 2.7.7.48, 2.7.7.6 | A5291_00330 or A5291_00331 or A5291_00547 | -
polyribonucleotide:phosphate adenylyltransferase | A 3'-phosphopolynucleotide + phosphate ⇌ A 3'-phosphopolynucleotide + ADP | intracellular | 2.7.7.8 | A5291_00907 | -
polyribonucleotide:phosphate guanylyltransferase | A 3'-phosphopolynucleotide + phosphate ⇌ GDP(2-) + A 3'-phosphopolynucleotide | intracellular | 2.7.7.8 | A5291_00907 | -
GTP:RNA guanylyltransferase (DNA-directed) | A 3'-phosphopolynucleotide + GTP ⇌ diphosphate(3-) + A 3'-phosphopolynucleotide | intracellular | 2.7.7.48, 2.7.7.6 | A5291_00330 or A5291_00331 or A5291_00547 | -
Deoxyadenosine 5'-triphosphate:DNA deoxynucleotidyltransferase (DNA-directed) | diphosphate(3-) + DNA ⇌ dATP + DNA | intracellular | 2.7.7.7 | A5291_00049 or A5291_00079 or A5291_00199 or A5291_00277 or A5291_00355 or A5291_00531 or A5291_00576 or A5291_00586 | -
ATP:dADP phosphotransferase | ATP + dADP ⇌ dATP + ADP | intracellular | 2.7.4.6 | A5291_00539 or A5291_00353 or MetaCyc_GJU4_531_MONOMER | -
dATP:pyruvate 2-O-phosphotransferase | pyruvate + dATP ⇌ H(+) + dADP + phosphoenolpyruvate | intracellular | 2.7.1.40 | A5291_00353 or A5291_00539 | -
2'-Deoxyadenosine 5'-diphosphate:oxidized-thioredoxin 2'-oxidoreductase | thioredoxin + ADP ⇌ thioredoxin disulfide + H2O + dADP | intracellular | 1.17.4.1 | A5291_00891 or A5291_00892 or MetaCyc_GJU4_880_MONOMER or MetaCyc_GJU4_881_MONOMER | -
ATP:dAMP phosphotransferase | dADP + ADP ⇌ ATP + dAMP | intracellular | 2.7.4.11, 2.7.4.3 | A5291_00131 | -
2'-Deoxyadenosine 5'-monophosphate phosphohydrolase | H2O + dAMP ⇌ 2'-deoxyadenosine + phosphate | intracellular | 3.1.3.5 | A5291_00232 | -
ATP:deoxyadenosine 5'-phosphotransferase | H(+) + dAMP + ADP ⇌ ATP + 2'-deoxyadenosine | intracellular | 2.7.1.74, 2.7.1.76 | A5291_00232 | -
dGTP:pyruvate 2-O-phosphotransferase | pyruvate + dGTP(3-) ⇌ H(+) + dGDP + phosphoenolpyruvate | intracellular | 2.7.1.40 | A5291_00353 or A5291_00539 | -
ATP:dGDP phosphotransferase | H(+) + ATP + dGDP ⇌ dGTP(3-) + ADP | intracellular | 2.7.4.6 | A5291_00539 or A5291_00353 or MetaCyc_GJU4_531_MONOMER | -
Deoxyguanosine 5'-triphosphate:DNA deoxynucleotidyltransferase (DNA-directed) | diphosphate(3-) + DNA ⇌ dGTP(3-) + DNA | intracellular | 2.7.7.7 | A5291_00049 or A5291_00079 or A5291_00199 or A5291_00277 or A5291_00355 or A5291_00531 or A5291_00576 or A5291_00586 | -
Inosine 5'-triphosphate pyrophosphohydrolase | H2O + ITP(3-) ⇌ H(+) + diphosphate(3-) + IMP(2-) | intracellular | 3.6.1.-, 3.6.1.19, 3.6.1.8 | A5291_00649 | -
Inosine 5'-monophosphate phosphohydrolase | inosine + phosphate ⇌ IMP(2-) + H2O | intracellular | 3.1.3.1, 3.1.3.31, 3.1.3.5 | A5291_00232 or MetaCyc_GJU4_229_MONOMER | -
IMP:NAD+ oxidoreductase | H(+) + NADH(2-) + 5'-xanthylate(2-) ⇌ IMP(2-) + H2O + NAD(+) | intracellular | 1.1.1.205 | - | -
IMP:L-aspartate ligase (GDP-forming) | H(+) + IMP(2-) + L-aspartate(1-) + GTP ⇌ 2 H(+) + GDP(2-) + N(6)-(1,2-dicarboxylatoethyl)-AMP(4-) + phosphate | intracellular | 6.3.4.4 | - | -
N6-(1,2-dicarboxyethyl)AMP AMP-lyase (fumarate-forming) | AMP + fumarate(2-) ⇌ N(6)-(1,2-dicarboxylatoethyl)-AMP(4-) | intracellular | 4.3.2.2 | - | -
ATP:GMP phosphotransferase | H(+) + GMP(3-) + ATP ⇌ GDP(2-) + ADP | intracellular | 2.7.4.8 | A5291_00032 or MetaCyc_GJU4_31_MONOMER | -
ATP:GDP phosphotransferase | H(+) + GTP + ADP ⇌ ATP + GDP(2-) | intracellular | 2.7.4.6, 2.7.4.8 | A5291_00539 or A5291_00353 or MetaCyc_GJU4_531_MONOMER | -
GTP diphosphohydrolase (diphosphate-forming) | H2O + GTP ⇌ H(+) + diphosphate(3-) + GMP(3-) | intracellular | 3.5.4.25, 3.6.1.19, 3.6.1.55, 3.6.1.8, 3.6.1.9 | A5291_00649 | -
Guanosine 5'-monophosphate phosphohydrolase | guanosine + phosphate ⇌ GMP(3-) + H2O | intracellular | 3.1.3.1, 3.1.3.2, 3.1.3.25, 3.1.3.31, 3.1.3.5, 3.1.3.6, 3.6.1.11 | A5291_00232 or MetaCyc_GJU4_229_MONOMER | -
GMP:diphosphate 5-phospho-alpha-D-ribosyltransferase | guanine + 5-phosphoribosyl diphosphate ⇌ diphosphate(3-) + GMP(3-) | intracellular | 2.4.2.22, 2.4.2.7, 2.4.2.8 | - | -
Xanthosine-5'-phosphate:L-glutamine amido-ligase (AMP-forming) | H2O + 5'-xanthylate(2-) + ATP + L-glutamine zwitterion ⇌ 2 H(+) + diphosphate(3-) + GMP(3-) + AMP + L-glutamate | intracellular | 6.3.4.1, 6.3.5.2 | - | -
Xanthosine-5'-phosphate:ammonia ligase (AMP-forming) | 2 H(+) + diphosphate(3-) + GMP(3-) + AMP ⇌ NH4(+) + 5'-xanthylate(2-) + ATP | intracellular | 6.3.4.1, 6.3.5.2 | - | -
Xanthosine 5'-phosphate phosphohydrolase | H2O + 5'-xanthylate(2-) ⇌ xanthosine + phosphate | intracellular | 3.1.3.5 | A5291_00232 or MetaCyc_GJU4_229_MONOMER | -
XTP pyrophosphohydrolase | H(+) + diphosphate(3-) + 5'-xanthylate(2-) ⇌ XTP(3-) + H2O | intracellular | 3.6.1.-, 3.6.1.19 | A5291_00649 | -
2'-Deoxyinosine-5'-triphosphate pyrophosphohydrolase | dITP + H2O ⇌ H(+) + diphosphate(3-) + dIMP | intracellular | 3.6.1.-, 3.6.1.19 | A5291_00649 | -
AMP:diphosphate phospho-D-ribosyltransferase | adenine + 5-phosphoribosyl diphosphate ⇌ diphosphate(3-) + AMP | intracellular | 2.4.2.7, 2.4.2.8 | - | -
ATP:ADP phosphatransferase | ATP + ADP ⇌ ATP + ADP | intracellular | 2.4.2.12, 2.7.4.6, 3.6.4.10 | A5291_00539 or A5291_00353 | -
ATP:AMP phosphotransferase | AMP + ATP ⇌ 2 ADP | intracellular | 2.7.4.3 | A5291_00131 or MetaCyc_GJU4_132_MONOMER | -
ATP:IDP phosphotransferase | H(+) + ATP + IDP ⇌ ITP(3-) + ADP | intracellular | 2.7.4.6 | A5291_00539 | -
ATP:dIDP phosphotransferase | dIDP + ATP ⇌ dITP + ADP | intracellular | 2.7.4.6 | A5291_00539 | -
ATP phosphohydrolase | H2O + ATP ⇌ H(+) + ADP + phosphate | intracellular | 3.6.3.6 | A5291_00320 or A5291_00321 or A5291_00322 or A5291_00323 or A5291_00324 or A5291_00326 or MetaCyc_GJU4_935_MONOMER or MetaCyc_GJU4_641_MONOMER | -
ATP:adenylylsulfate 3'-phosphotransferase | H(+) + 3'-phosphoadenosine-5'-phosphosulfate + ADP ⇌ adenosine 5'-phosphosulfate + ATP | intracellular | 2.7.1.25 | A5291_00835 | -
ATP:adenosine 5'-phosphotransferase | H(+) + AMP + ADP ⇌ adenosine + ATP | intracellular | 2.7.1.20, 2.7.1.74 | A5291_00232 | -
Adenosine 5'-monophosphate phosphohydrolase | adenosine + phosphate ⇌ AMP + H2O | intracellular | 3.1.3.1, 3.1.3.2, 3.1.3.31, 3.1.3.5, 3.1.3.6, 3.6.1.11, 3.6.1.5, 3.6.1.9 | A5291_00232 or MetaCyc_GJU4_229_MONOMER | -
Adenosine:phosphate alpha-D-ribosyltransferase | adenosine + phosphate ⇌ adenine + alpha-D-ribose 1-phosphate(2-) | intracellular | 2.4.2.1, 2.4.2.28 | - | -
AMP phosphoribohydrolase | adenine + D-ribose 5-phosphate ⇌ AMP + H2O | intracellular | 3.2.2.4 | A5291_00811 or MetaCyc_GJU4_799_MONOMER | -
guanosine:phosphate alpha-D-ribosyltransferase | guanine + alpha-D-ribose 1-phosphate(2-) ⇌ guanosine + phosphate | intracellular | 2.4.2.1, 2.4.2.15 | - | -

Genes: A5291_00353, A5291_00539, MetaCyc_GJU4_351_MONOMER, A5291_00891, A5291_00892, MetaCyc_GJU4_880_MONOMER, MetaCyc_GJU4_881_MONOMER, A5291_00907, A5291_00330, A5291_00331, A5291_00547, A5291_00049, A5291_00079, A5291_00199, A5291_00277, A5291_00355, A5291_00531, A5291_00576, A5291_00586, MetaCyc_GJU4_531_MONOMER, A5291_00131, MetaCyc_GJU4_132_MONOMER, A5291_00232, MetaCyc_GJU4_229_MONOMER, A5291_00811, MetaCyc_GJU4_799_MONOMER, A5291_00032, MetaCyc_GJU4_31_MONOMER, A5291_00649, A5291_00320, A5291_00321, A5291_00322, A5291_00323, A5291_00324, A5291_00326, MetaCyc_GJU4_935_MONOMER, MetaCyc_GJU4_641_MONOMER, A5291_00835

Subsystem: Purine metabolism